bin_002 (David-Lee86/min-com-choc): peptidoglycan biosynthesis I (meso-diaminopimelate containing)
Organism: an organism or community that the file does not name
3 reactions and 4 genes.

- UDP-N-acetyl-α-D-muramoyl-L-alanyl-γ-D-glutamyl-meso-2,6-diaminopimeloyl-D-alanyl-D-alanine + di-trans,octa-cis-undecaprenyl phosphate => Und-PP-Mur2Ac-L-Ala-γ-D-Glu-DAP-D-Ala-D-Ala + UMP in the cytosol. UDP-N-acetylmuramoyl-L-alanyl-D-glutamyl-meso-2,6-diaminopimelyl-D-alanyl-D-alanine:undecaprenyl-phosphate transferase, encoded by (bin_002_contig1_29788_29979_+) or (bin_002_contig1_30039_30752_+).
- Und-PP-Mur2Ac-L-Ala-γ-D-Glu-DAP-D-Ala-D-Ala + UDP-N-acetyl-α-D-glucosamine => H+ + β-D-GlcNAc-(1→4)-Mur2Ac(oyl-L-Ala-γ-D-Glu-DAP-D-Ala-D-Ala)-PP-Und + UDP in the cytosol. UDP-N-acetyl-D-glucosamine:N-acetylmuramoyl-L-alanyl-D-glutamyl-meso-2,6-diaminopimelyl-D-alanyl-D-alanine-diphosphoundecaprenol 4-β-N-acetylglucosaminlytransferase, encoded by (bin_002_contig1_33067_33501_+) or (bin_002_contig1_32412_32981_+).
- β-D-GlcNAc-(1→4)-Mur2Ac(oyl-L-Ala-γ-D-Glu-DAP-D-Ala-D-Ala)-PP-Und [cytosol] + H+ [extracellular] => β-D-GlcNAc-(1→4)-Mur2Ac(oyl-L-Ala-γ-D-Glu-DAP-D-Ala-D-Ala)-PP-Und [extracellular] + H+ [cytosol]. lipid II flippase, no gene assigned.

Genes: bin_002_contig1_33067_33501_+, bin_002_contig1_32412_32981_+, bin_002_contig1_29788_29979_+, bin_002_contig1_30039_30752_+